Pseudomonas_E_sp_S3_bc03 (TheMEMOLab/SalmonMicrobialGenomeAtlas_SMGA): Nucleotide interconversion
Organism: an organism or community that the file does not name
66 reactions and 45 genes.

reaction | equation | compartment | EC | gene rule | PMID
ADK1: Adenylate Kinase | AMP + ATP <=> 2 ADP | cytosol | 2.7.4.3 | Pseudomonas_E_sp._S3_bc03__testmultiplegenomes.RAST.CDS.1592 | -
ADK2: adenylate kinase (Inorganic triphosphate) | AMP + triphosphate(5-) <=> ADP + Diphosphate | cytosol | 2.7.4.3 | Pseudomonas_E_sp._S3_bc03__testmultiplegenomes.RAST.CDS.1592 | -
ADNCYC: Adenylate Cyclase | ATP => 3,5-cyclic AMP(1-) + Diphosphate | cytosol | 4.6.1.1 | Pseudomonas_E_sp._S3_bc03__testmultiplegenomes.RAST.CDS.3019 | -
PDE1: 3, 5-Cyclic-Nucleotide Phosphodiesterase | 3,5-cyclic AMP(1-) + Water => AMP + proton | cytosol | 3.1.4.17, 3.1.4.53 | Pseudomonas_E_sp._S3_bc03__testmultiplegenomes.RAST.CDS.2189 | -
ADPRDP: ADPribose Diphosphatase | ADPribose + Water => AMP + 2 proton + alpha-D-Ribose 5-phosphate | cytosol | 3.6.1.13 | Pseudomonas_E_sp._S3_bc03__testmultiplegenomes.RAST.CDS.2191 | -
AMPN: AMP nucleosidase | AMP + Water => Adenine + alpha-D-Ribose 5-phosphate | cytosol | 3.2.2.4 | Pseudomonas_E_sp._S3_bc03__testmultiplegenomes.RAST.CDS.3586 | -
AP4AH: Ap4A hydrolase | P(1),P(4)-bis(5-adenosyl) tetraphosphate(4-) + Water => 2 ADP + 2 proton | cytosol | 3.6.1.41 | Pseudomonas_E_sp._S3_bc03__testmultiplegenomes.RAST.CDS.3390 | -
BPNT: 3, 5-Bisphosphate Nucleotidase | Water + adenosine 3,5-bismonophosphate(4-) => AMP + hydrogenphosphate | cytosol | 3.1.3.7, 3.1.3.97 | Pseudomonas_E_sp._S3_bc03__testmultiplegenomes.RAST.CDS.2424 | -
CMPN: CMP nucleosidase | CMP + Water => cytosine + alpha-D-Ribose 5-phosphate | cytosol | 3.2.2.10 | Pseudomonas_E_sp._S3_bc03__testmultiplegenomes.RAST.CDS.323 | -
CYTK1: Cytidylate Kinase (CMP) | ATP + CMP <=> ADP + CDP | cytosol | 2.7.4.14, 2.7.4.25 | Pseudomonas_E_sp._S3_bc03__testmultiplegenomes.RAST.CDS.4680 | -
CDPDPHi: CDP diphosphohydrolase, irreversible | CDP + Water => CMP + proton + hydrogenphosphate | cytosol | - | Pseudomonas_E_sp._S3_bc03__testmultiplegenomes.RAST.CDS.2382 | -
NDPK3: Nucleoside-Diphosphate Kinase (ATP:CDP) | ATP + CDP <=> ADP + CTP | cytosol | 2.7.4.6 | Pseudomonas_E_sp._S3_bc03__testmultiplegenomes.RAST.CDS.3993 | -
DCTPD2: dCTP deaminase | CTP + Water + proton => Ammonium + UTP | cytosol | 3.5.4.13 | Pseudomonas_E_sp._S3_bc03__testmultiplegenomes.RAST.CDS.1463 | -
CTPS1: CTP Synthase (NH3) | ATP + Ammonium + UTP => ADP + CTP + 2 proton + hydrogenphosphate | cytosol | 6.3.4.2 | Pseudomonas_E_sp._S3_bc03__testmultiplegenomes.RAST.CDS.1539 | -
NTPP4: Nucleoside triphosphate pyrophosphorylase (ctp) | CTP + Water => CMP + proton + Diphosphate | cytosol | 3.6.1.65, 3.6.1.8, 3.6.1.9 | Pseudomonas_E_sp._S3_bc03__testmultiplegenomes.RAST.CDS.4517 | -
NDPK2: Nucleoside-Diphosphate Kinase (ATP:UDP) | ATP + UDP <=> ADP + UTP | cytosol | 2.7.4.6 | Pseudomonas_E_sp._S3_bc03__testmultiplegenomes.RAST.CDS.3993 | -
NTPP8: Nucleoside triphosphate pyrophosphorylase (utp) | Water + UTP => proton + Diphosphate + UMP | cytosol | 3.6.1.8, 3.6.1.9 | Pseudomonas_E_sp._S3_bc03__testmultiplegenomes.RAST.CDS.4517 | -
UMPK: UMP Kinase | ATP + UMP <=> ADP + UDP | cytosol | 2.7.4.14, 2.7.4.22, 2.7.4.4 | Pseudomonas_E_sp._S3_bc03__testmultiplegenomes.RAST.CDS.1557 | -
RNDR3: Ribonucleoside-Diphosphate Reductase (CDP) | CDP + Reduced thioredoxin => dCDP + Water + Oxidized thioredoxin | cytosol | 1.17.4.1 | Pseudomonas_E_sp._S3_bc03__testmultiplegenomes.RAST.CDS.4319 or Pseudomonas_E_sp._S3_bc03__testmultiplegenomes.RAST.CDS.4487 | -
CYTK2: Cytidylate Kinase (dCMP) | ATP + dCMP <=> ADP + dCDP | cytosol | 2.7.4.13, 2.7.4.14, 2.7.4.25 | Pseudomonas_E_sp._S3_bc03__testmultiplegenomes.RAST.CDS.4680 | -
NDPK7: Nucleoside-Diphosphate Kinase (ATP:dCDP) | ATP + dCDP <=> ADP + dCTP | cytosol | 2.7.4.6 | Pseudomonas_E_sp._S3_bc03__testmultiplegenomes.RAST.CDS.3993 | -
DCTPD: dCTP deaminase | dCTP + Water + proton => dUTP + Ammonium | cytosol | 3.5.4.13 | Pseudomonas_E_sp._S3_bc03__testmultiplegenomes.RAST.CDS.1463 | -
NDPK6: Nucleoside-Diphosphate Kinase (ATP:dUDP) | ATP + dUDP <=> ADP + dUTP | cytosol | 2.7.4.6 | Pseudomonas_E_sp._S3_bc03__testmultiplegenomes.RAST.CDS.3993 | -
GP4GH: Gp4G hydrolase | P1,P4-Bis(5-guanosyl) tetraphosphate + Water => 2 GDP + 2 proton | cytosol | - | Pseudomonas_E_sp._S3_bc03__testmultiplegenomes.RAST.CDS.3390 | -
INSH: Inosine hydrolase | Water + Inosine => Hypoxanthine + D-ribose | cytosol | 3.2.2.1, 3.2.2.2, 3.2.2.8 | Pseudomonas_E_sp._S3_bc03__testmultiplegenomes.RAST.CDS.609 | -
HXAND: hypoxanthine dehydrogenase | Water + Hypoxanthine + Nicotinamide adenine dinucleotide => proton + Nicotinamide adenine dinucleotide - reduced + Xanthine | cytosol | 1.17.1.4 | Pseudomonas_E_sp._S3_bc03__testmultiplegenomes.RAST.CDS.810 or Pseudomonas_E_sp._S3_bc03__testmultiplegenomes.RAST.CDS.418 or Pseudomonas_E_sp._S3_bc03__testmultiplegenomes.RAST.CDS.809 or Pseudomonas_E_sp._S3_bc03__testmultiplegenomes.RAST.CDS.809 | -
NDP7i: UDP diphosphohydrolase, irreversible | Water + UDP => proton + hydrogenphosphate + UMP | cytosol | - | Pseudomonas_E_sp._S3_bc03__testmultiplegenomes.RAST.CDS.2382 | -
NDPK1: Nucleoside-Diphosphate Kinase (ATP:GDP) | ATP + GDP <=> ADP + GTP | cytosol | 2.7.4.6 | Pseudomonas_E_sp._S3_bc03__testmultiplegenomes.RAST.CDS.3993 | -
NDPK10: Nucleoside-Diphosphate Kinase (ATP:DIDP) | ATP + dIDP <=> ADP + dITP(4-) | cytosol | 2.7.4.6 | Pseudomonas_E_sp._S3_bc03__testmultiplegenomes.RAST.CDS.3993 | -
NTPP10: Nucleoside Triphosphate Pyrophosphorylase (dITP) | dITP(4-) + Water => 2-deoxyinosine 5-phosphate(2-) + proton + Diphosphate | cytosol | 3.6.1.-, 3.6.1.66 | Pseudomonas_E_sp._S3_bc03__testmultiplegenomes.RAST.CDS.3335 | -
NDPK9: Nucleoside-Diphosphate Kinase (ATP:IDP) | ATP + IDP(3-) <=> ADP + ITP(3-) | cytosol | 2.7.4.6 | Pseudomonas_E_sp._S3_bc03__testmultiplegenomes.RAST.CDS.3993 | -
NTPP9: Nucleoside Triphosphate Pyrophosphorylase (ITP) | Water + ITP(3-) => proton + IMP + Diphosphate | cytosol | 3.6.1.-, 3.6.1.8, 3.6.1.9 | Pseudomonas_E_sp._S3_bc03__testmultiplegenomes.RAST.CDS.3335 | -
ADSS: Adenylosuccinate Synthase | L-aspartate + GTP + IMP => N6-(1,2-Dicarboxyethyl)-AMP + GDP + 2 proton + hydrogenphosphate | cytosol | 6.3.4.4 | Pseudomonas_E_sp._S3_bc03__testmultiplegenomes.RAST.CDS.2155 | -
IMPD: IMP Dehydrogenase | Water + IMP + Nicotinamide adenine dinucleotide => proton + Nicotinamide adenine dinucleotide - reduced + Xanthosine 5-phosphate | cytosol | 1.1.1.205 | Pseudomonas_E_sp._S3_bc03__testmultiplegenomes.RAST.CDS.4010 | -
GMPS2: GMP Synthase | ATP + L-glutamine + Water + Xanthosine 5-phosphate => AMP + L-glutamate + GMP + 2 proton + Diphosphate | cytosol | 6.3.5.2 | Pseudomonas_E_sp._S3_bc03__testmultiplegenomes.RAST.CDS.4011 or Pseudomonas_E_sp._S3_bc03__testmultiplegenomes.RAST.CDS.4011 | -
GK1: Guanylate Kinase (GMP:ATP) | ATP + GMP <=> ADP + GDP | cytosol | 2.7.4.8 | Pseudomonas_E_sp._S3_bc03__testmultiplegenomes.RAST.CDS.2950 | -
GK2: guanylate kinase (GMPdATP) | dATP + GMP <=> dADP + GDP | cytosol | 2.7.4.8 | Pseudomonas_E_sp._S3_bc03__testmultiplegenomes.RAST.CDS.2950 | -
NDPK8: Nucleoside-Diphosphate Kinase (ATP:dADP) | ATP + dADP <=> ADP + dATP | cytosol | 2.7.4.6 | Pseudomonas_E_sp._S3_bc03__testmultiplegenomes.RAST.CDS.3993 | -
r0345: ATP:AMP Phosphotransferase Ec:2.7.4.11 | ATP + dAMP(2-) <=> ADP + dADP | cytosol | - | Pseudomonas_E_sp._S3_bc03__testmultiplegenomes.RAST.CDS.1592 | -
NTD9: 5-Nucleotidase (GMP) | GMP + Water => Guanosine + hydrogenphosphate | cytosol | 3.1.3.5 | Pseudomonas_E_sp._S3_bc03__testmultiplegenomes.RAST.CDS.1529 or Pseudomonas_E_sp._S3_bc03__testmultiplegenomes.RAST.CDS.4764 or (Pseudomonas_E_sp._S3_bc03__testmultiplegenomes.RAST.CDS.1529 or Pseudomonas_E_sp._S3_bc03__testmultiplegenomes.RAST.CDS.262 or Pseudomonas_E_sp._S3_bc03__testmultiplegenomes.RAST.CDS.3051) | -
GNNUC: Guanosine ribohydrolase | Guanosine + Water => Guanine + D-ribose | cytosol | 3.2.2.1, 3.2.2.8 | Pseudomonas_E_sp._S3_bc03__testmultiplegenomes.RAST.CDS.609 | -
NTD10: 5-Nucleotidase (XMP) | Water + Xanthosine 5-phosphate => hydrogenphosphate + xanthosine | cytosol | 3.1.3.5 | Pseudomonas_E_sp._S3_bc03__testmultiplegenomes.RAST.CDS.1529 or Pseudomonas_E_sp._S3_bc03__testmultiplegenomes.RAST.CDS.4764 or (Pseudomonas_E_sp._S3_bc03__testmultiplegenomes.RAST.CDS.1529 or Pseudomonas_E_sp._S3_bc03__testmultiplegenomes.RAST.CDS.262 or Pseudomonas_E_sp._S3_bc03__testmultiplegenomes.RAST.CDS.3051) | -
XTSNH: Xanthosine hydrolase | Water + xanthosine => D-ribose + Xanthine | cytosol | 3.2.2.1 | Pseudomonas_E_sp._S3_bc03__testmultiplegenomes.RAST.CDS.609 | -
NTD6: 5-Nucleotidase (dAMP) | dAMP(2-) + Water => 2-deoxyadenosine + hydrogenphosphate | cytosol | 3.1.3.5, 3.1.3.89 | Pseudomonas_E_sp._S3_bc03__testmultiplegenomes.RAST.CDS.4764 or Pseudomonas_E_sp._S3_bc03__testmultiplegenomes.RAST.CDS.1529 or (Pseudomonas_E_sp._S3_bc03__testmultiplegenomes.RAST.CDS.1529 or Pseudomonas_E_sp._S3_bc03__testmultiplegenomes.RAST.CDS.3051 or Pseudomonas_E_sp._S3_bc03__testmultiplegenomes.RAST.CDS.262) | -
DADA: Deoxyadenosine Deaminase | 2-deoxyadenosine + Water + proton => Deoxyinosine + Ammonium | cytosol | 3.5.4.4 | Pseudomonas_E_sp._S3_bc03__testmultiplegenomes.RAST.CDS.1996 | -
NTD7: 5-Nucleotidase (AMP) | AMP + Water => Adenosine + hydrogenphosphate | cytosol | 3.1.3.5 | Pseudomonas_E_sp._S3_bc03__testmultiplegenomes.RAST.CDS.2426 or Pseudomonas_E_sp._S3_bc03__testmultiplegenomes.RAST.CDS.1529 or Pseudomonas_E_sp._S3_bc03__testmultiplegenomes.RAST.CDS.4764 | -
NTP3: nucleoside-triphosphatase (GTP) | GTP + Water => GDP + proton + hydrogenphosphate | cytosol | 3.6.1.15, 3.6.1.5, 3.6.5.1 | Pseudomonas_E_sp._S3_bc03__testmultiplegenomes.RAST.CDS.2170 | -
NTPP11: Nucleoside Triphosphate Pyrophosphorylase (XTP) | Water + XTP => proton + Diphosphate + Xanthosine 5-phosphate | cytosol | 3.6.1.-, 3.6.1.66 | Pseudomonas_E_sp._S3_bc03__testmultiplegenomes.RAST.CDS.3335 | -
NTPP6: Nucleoside triphosphate pyrophosphorylase (atp) | ATP + Water => AMP + proton + Diphosphate | cytosol | 3.6.1.8, 3.6.1.9 | Pseudomonas_E_sp._S3_bc03__testmultiplegenomes.RAST.CDS.4517 or Pseudomonas_E_sp._S3_bc03__testmultiplegenomes.RAST.CDS.120 | -
PPGPPDP: guanosine-3,5-bis(diphosphate) 3-diphosphatase | Water + Guanosine 3,5-bis(diphosphate) => GDP + Diphosphate | cytosol | 3.1.7.2 | Pseudomonas_E_sp._S3_bc03__testmultiplegenomes.RAST.CDS.2948 | -
RNDR1: Ribonucleoside-Diphosphate Reductase (ADP) | ADP + Reduced thioredoxin => dADP + Water + Oxidized thioredoxin | cytosol | 1.17.4.1 | Pseudomonas_E_sp._S3_bc03__testmultiplegenomes.RAST.CDS.4319 or Pseudomonas_E_sp._S3_bc03__testmultiplegenomes.RAST.CDS.4487 | -
RNDR2: Ribonucleoside-Diphosphate Reductase (GDP) | GDP + Reduced thioredoxin => dGDP + Water + Oxidized thioredoxin | cytosol | 1.17.4.1 | (Pseudomonas_E_sp._S3_bc03__testmultiplegenomes.RAST.CDS.3061 or Pseudomonas_E_sp._S3_bc03__testmultiplegenomes.RAST.CDS.4506 or Pseudomonas_E_sp._S3_bc03__testmultiplegenomes.RAST.CDS.4663 or Pseudomonas_E_sp._S3_bc03__testmultiplegenomes.RAST.CDS.4816) or Pseudomonas_E_sp._S3_bc03__testmultiplegenomes.RAST.CDS.4319 or Pseudomonas_E_sp._S3_bc03__testmultiplegenomes.RAST.CDS.4487 | -
DGK1: Deoxyguanylate Kinase (dGMP:ATP) | ATP + dGMP <=> ADP + dGDP | cytosol | 2.7.4.12, 2.7.4.13, 2.7.4.8 | Pseudomonas_E_sp._S3_bc03__testmultiplegenomes.RAST.CDS.2950 | -
NDPK5: Nucleoside-Diphosphate Kinase (ATP:dGDP) | ATP + dGDP <=> ADP + dGTP | cytosol | 2.7.4.6 | Pseudomonas_E_sp._S3_bc03__testmultiplegenomes.RAST.CDS.3993 | -
NTPP1: Nucleoside triphosphate pyrophosphorylase (dgtp) | dGTP + Water => dGMP + proton + Diphosphate | cytosol | 3.6.1.-, 3.6.1.19, 3.6.1.9 | Pseudomonas_E_sp._S3_bc03__testmultiplegenomes.RAST.CDS.4517 | -
NTD8: 5-Nucleotidase (dGMP) | dGMP + Water => Deoxyguanosine + hydrogenphosphate | cytosol | 3.1.3.5, 3.1.3.89 | (Pseudomonas_E_sp._S3_bc03__testmultiplegenomes.RAST.CDS.1529 or Pseudomonas_E_sp._S3_bc03__testmultiplegenomes.RAST.CDS.3051 or Pseudomonas_E_sp._S3_bc03__testmultiplegenomes.RAST.CDS.262) or Pseudomonas_E_sp._S3_bc03__testmultiplegenomes.RAST.CDS.1529 or Pseudomonas_E_sp._S3_bc03__testmultiplegenomes.RAST.CDS.4764 | -
RNDR2b: ribonucleoside-diphosphate reductase (GDP) (glutaredoxin) | GDP + glutaredoxin (reduced) => dGDP + glutaredoxin (oxidized) + Water | cytosol | - | Pseudomonas_E_sp._S3_bc03__testmultiplegenomes.RAST.CDS.2375 | -
RNDR4: Ribonucleoside-Diphosphate Reductase (UDP) | Reduced thioredoxin + UDP => dUDP + Water + Oxidized thioredoxin | cytosol | 1.17.4.1 | Pseudomonas_E_sp._S3_bc03__testmultiplegenomes.RAST.CDS.4319 or Pseudomonas_E_sp._S3_bc03__testmultiplegenomes.RAST.CDS.4487 | -
URIDK3: ATP:dUMP Phosphotransferase | ATP + dUMP <=> ADP + dUDP | cytosol | - | Pseudomonas_E_sp._S3_bc03__testmultiplegenomes.RAST.CDS.4586 | -
RNDR4b: ribonucleoside-diphosphate reductase (UDP) (glutaredoxin) | glutaredoxin (reduced) + UDP => dUDP + glutaredoxin (oxidized) + Water | cytosol | - | Pseudomonas_E_sp._S3_bc03__testmultiplegenomes.RAST.CDS.2375 | -
SADT: Sulfate Adenylyltransferase | ATP + proton + sulfate => 5-adenylyl sulfate(2-) + Diphosphate | cytosol | 2.7.7.4 | Pseudomonas_E_sp._S3_bc03__testmultiplegenomes.RAST.CDS.1796 or Pseudomonas_E_sp._S3_bc03__testmultiplegenomes.RAST.CDS.1795 | -
ADSK: Adenylyl-Sulfate Kinase | 5-adenylyl sulfate(2-) + ATP => ADP + proton + Phosphoadenosine phosphosulfate | cytosol | 2.7.1.25 | Pseudomonas_E_sp._S3_bc03__testmultiplegenomes.RAST.CDS.1795 or Pseudomonas_E_sp._S3_bc03__testmultiplegenomes.RAST.CDS.2205 | -
TMDS: Thymidylate Synthase | dUMP + 5,10-Methylenetetrahydrofolate => 7,8-Dihydrofolate + dTMP | cytosol | 2.1.1.45 | Pseudomonas_E_sp._S3_bc03__testmultiplegenomes.RAST.CDS.3138 | -
DTMPK: DTMP Kinase | ATP + dTMP => ADP + dTDP | cytosol | 2.7.4.12, 2.7.4.13, 2.7.4.9 | Pseudomonas_E_sp._S3_bc03__testmultiplegenomes.RAST.CDS.4586 | -
NDPK4: Nucleoside-Diphosphate Kinase (ATP:dTDP) | ATP + dTDP <=> ADP + dTTP | cytosol | 2.7.4.6 | Pseudomonas_E_sp._S3_bc03__testmultiplegenomes.RAST.CDS.3993 | -
NTPP7: Nucleoside triphosphate pyrophosphorylase (dttp) | dTTP + Water => dTMP + proton + Diphosphate | cytosol | 3.6.1.19, 3.6.1.9 | Pseudomonas_E_sp._S3_bc03__testmultiplegenomes.RAST.CDS.4517 | -

Genes: Pseudomonas_E_sp._S3_bc03__testmultiplegenomes.RAST.CDS.1592, Pseudomonas_E_sp._S3_bc03__testmultiplegenomes.RAST.CDS.3019, Pseudomonas_E_sp._S3_bc03__testmultiplegenomes.RAST.CDS.2191, Pseudomonas_E_sp._S3_bc03__testmultiplegenomes.RAST.CDS.1795, Pseudomonas_E_sp._S3_bc03__testmultiplegenomes.RAST.CDS.2205, Pseudomonas_E_sp._S3_bc03__testmultiplegenomes.RAST.CDS.2155, Pseudomonas_E_sp._S3_bc03__testmultiplegenomes.RAST.CDS.3586, Pseudomonas_E_sp._S3_bc03__testmultiplegenomes.RAST.CDS.3390, Pseudomonas_E_sp._S3_bc03__testmultiplegenomes.RAST.CDS.2424, Pseudomonas_E_sp._S3_bc03__testmultiplegenomes.RAST.CDS.2382, Pseudomonas_E_sp._S3_bc03__testmultiplegenomes.RAST.CDS.323, Pseudomonas_E_sp._S3_bc03__testmultiplegenomes.RAST.CDS.1539, Pseudomonas_E_sp._S3_bc03__testmultiplegenomes.RAST.CDS.4680, Pseudomonas_E_sp._S3_bc03__testmultiplegenomes.RAST.CDS.1996, Pseudomonas_E_sp._S3_bc03__testmultiplegenomes.RAST.CDS.1463, Pseudomonas_E_sp._S3_bc03__testmultiplegenomes.RAST.CDS.2950, Pseudomonas_E_sp._S3_bc03__testmultiplegenomes.RAST.CDS.4586, Pseudomonas_E_sp._S3_bc03__testmultiplegenomes.RAST.CDS.4011, Pseudomonas_E_sp._S3_bc03__testmultiplegenomes.RAST.CDS.609, Pseudomonas_E_sp._S3_bc03__testmultiplegenomes.RAST.CDS.810, Pseudomonas_E_sp._S3_bc03__testmultiplegenomes.RAST.CDS.418, Pseudomonas_E_sp._S3_bc03__testmultiplegenomes.RAST.CDS.809, Pseudomonas_E_sp._S3_bc03__testmultiplegenomes.RAST.CDS.4010, Pseudomonas_E_sp._S3_bc03__testmultiplegenomes.RAST.CDS.3993, Pseudomonas_E_sp._S3_bc03__testmultiplegenomes.RAST.CDS.1529, Pseudomonas_E_sp._S3_bc03__testmultiplegenomes.RAST.CDS.4764, Pseudomonas_E_sp._S3_bc03__testmultiplegenomes.RAST.CDS.262, Pseudomonas_E_sp._S3_bc03__testmultiplegenomes.RAST.CDS.3051, Pseudomonas_E_sp._S3_bc03__testmultiplegenomes.RAST.CDS.2426, Pseudomonas_E_sp._S3_bc03__testmultiplegenomes.RAST.CDS.2170, Pseudomonas_E_sp._S3_bc03__testmultiplegenomes.RAST.CDS.4517, Pseudomonas_E_sp._S3_bc03__testmultiplegenomes.RAST.CDS.3335, Pseudomonas_E_sp._S3_bc03__testmultiplegenomes.RAST.CDS.120, Pseudomonas_E_sp._S3_bc03__testmultiplegenomes.RAST.CDS.2189, Pseudomonas_E_sp._S3_bc03__testmultiplegenomes.RAST.CDS.2948, Pseudomonas_E_sp._S3_bc03__testmultiplegenomes.RAST.CDS.4319, Pseudomonas_E_sp._S3_bc03__testmultiplegenomes.RAST.CDS.4487, Pseudomonas_E_sp._S3_bc03__testmultiplegenomes.RAST.CDS.3061, Pseudomonas_E_sp._S3_bc03__testmultiplegenomes.RAST.CDS.4506, Pseudomonas_E_sp._S3_bc03__testmultiplegenomes.RAST.CDS.4663, Pseudomonas_E_sp._S3_bc03__testmultiplegenomes.RAST.CDS.4816, Pseudomonas_E_sp._S3_bc03__testmultiplegenomes.RAST.CDS.2375, Pseudomonas_E_sp._S3_bc03__testmultiplegenomes.RAST.CDS.1796, Pseudomonas_E_sp._S3_bc03__testmultiplegenomes.RAST.CDS.3138, Pseudomonas_E_sp._S3_bc03__testmultiplegenomes.RAST.CDS.1557